L-lysine degradation II (L-pipecolate pathway) in Nostoc punctiforme
Subsystem of Nostoc-punctiforme (paromita98/RECONSTRUCTION-OF-GENOME-SCALE-METABOLIC-MODEL), a genome-scale metabolic model of Nostoc punctiforme. It holds 3 reactions and 3 genes.

1. L-2-Aminoadipate-6-semialdehyde:NAD(P)+ 6-oxidoreductase, EC 1.2.1.31
   PPi + alpha-Aminoadipoyl-C6-AMP => ATP + L-2-Aminoadipate  (cytosol)
   Genes: NC_010628_1_2670535_2680242 or NC_010628_1_3749783_3740289 or NC_010630_1_92374_82067
   KEGG R03098; MetaNetX MNXR107947

2. L-2-Aminoadipate-6-semialdehyde:NAD+ 6-oxidoreductase, EC 1.2.1.31
   H2O + NAD + 2-Aminoadipate 6-semialdehyde <=> 2 H+ + NADH + L-2-Aminoadipate  (cytosol)
   Genes: NC_010628_1_2670535_2680242 or NC_010628_1_3749783_3740289 or NC_010630_1_92374_82067
   KEGG R03102; MetaNetX MNXR95158

3. L-2-Aminoadipate-6-semialdehyde:NADP+ 6-oxidoreductase, EC 1.2.1.31
   H2O + NADP + 2-Aminoadipate 6-semialdehyde <=> 2 H+ + NADPH + L-2-Aminoadipate  (cytosol)
   Genes: NC_010628_1_2670535_2680242 or NC_010628_1_3749783_3740289 or NC_010630_1_92374_82067
   KEGG R03103; MetaNetX MNXR107948